A KEGG organism pathway
Organism: Dolichospermum sp. DL01 (Prokaryotes > Bacteria > Cyanobacteriota > Dolichospermum)
Genes are placed on KEGG's reference pathway by orthology. The organism may not use every step.
Only part of this genome's gene assignments is listed here.

[Reactions]
* Sulfate => Adenylyl sulfate. ATP + Sulfate <=> Diphosphate + Adenylyl sulfate (R00529, EC 2.7.7.4). Catalysed by sulfate adenylyltransferase: sat (HEQ26_18145).
* Pyruvate + L-Aspartate 4-semialdehyde => (2S,4S)-4-Hydroxy-2,3,4,5-tetrahydrodipicolinate. L-Aspartate 4-semialdehyde + Pyruvate <=> (2S,4S)-4-Hydroxy-2,3,4,5-tetrahydrodipicolinate + H2O (R10147, EC 4.3.3.7). Catalysed by 4-hydroxy-tetrahydrodipicolinate synthase: dapA (HEQ26_09055).

[Other genes on the map]
* HEQ26_09050: aspartate-semialdehyde dehydrogenase [K00133; EC 1.2.1.11]

Name of this pathway: Monobactam biosynthesis - Dolichospermum sp. DL01
KEGG pathway doc00261
Class: Metabolism > Biosynthesis of other secondary metabolites
